Organism: Drosophila melanogaster
Category: Metabolic

Description:
A triglyceride (TG, triacylglycerol, TAG, or triacylglyceride) is an ester derived from glycerol and three fatty acids. Triglycerides are the main constituents of body fat in humans and other animals, as well as vegetable fat (Wikipedia). De novo biosynthesis of triglycerides is also known as the phosphatidic acid pathway. All membrane-localized enzymes are coloured dark green in the image. First, dihydroxyacetone phosphate (or glycerone phosphate) from glycolysis is used by the cytoplasmic enzyme glycerol-3-phosphate dehydrogenase [NAD(+)] to synthesize sn-glycerol 3-phosphate. Second, the mitochondrial outer membrane enzyme glycerol-3-phosphate acyltransferase esterifies an acyl-group to the sn-1 position of sn-glycerol 3-phosphate to form 1-acyl-sn-glycerol 3-phosphate (lysophosphatidic acid or LPA). The next three steps are localized to the endoplasmic reticulum membrane. The enzyme 1-acyl-sn-glycerol-3-phosphate acyltransferase converts LPA into phosphatidic acid (1,2-diacyl-sn-glycerol 3-phosphate) by esterifying an acyl-group to the sn-2 position of the glycerol backbone. Next, phosphatidate phosphatase catalyzes the conversion of phosphatidic acid into diacylglycerol. Last, the enzyme diacylglycerol O-acyltransferase synthesizes triacylglycerol from diacylglycerol and a fatty acyl-CoA.

Proteins:
Putative phosphatidate phosphatase (wun, Q9V576); BcDNA.GH07066 (mino, Q9Y137); O-acyltransferase (CG8112, Q8MYW9); 1-acyl-sn-glycerol-3-phosphate acyltransferase (Agpat1, Q9VYJ4); Glycerol-3-phosphate dehydrogenase [NAD(+)], cytoplasmic (Gpdh, Q9VML0)

Metabolites:
Coenzyme A; DG(14:0/18:0/0:0); Dihydroxyacetone phosphate; Glycerol 3-phosphate; Hydrogen Ion; LPA(14:0/0:0); NAD; NADH; PA(14:0/18:0); Phosphate; Stearoyl-CoA; TG(14:0/18:0/18:1(11Z)); Tetradecanoyl-CoA; Water; cis-Vaccenoyl-CoA

Steps:
1. NADH + Dihydroxyacetone phosphate + Hydrogen Ion => NAD + Glycerol 3-phosphate; enzyme: Glycerol-3-phosphate dehydrogenase [NAD(+)], cytoplasmic (Gpdh)
2. Tetradecanoyl-CoA + Glycerol 3-phosphate => Coenzyme A + LPA(14:0/0:0); enzyme: BcDNA.GH07066 (mino)
3. Transport: LPA(14:0/0:0) [Mitochondrial Outer Membrane] => LPA(14:0/0:0) [Endoplasmic Reticulum Membrane]
4. Stearoyl-CoA + LPA(14:0/0:0) => Coenzyme A + PA(14:0/18:0); enzyme: 1-acyl-sn-glycerol-3-phosphate acyltransferase (Agpat1)
5. Water + PA(14:0/18:0) => DG(14:0/18:0/0:0) + Phosphate; enzyme: Phosphatidate phosphatase (wun)
6. DG(14:0/18:0/0:0) + cis-Vaccenoyl-CoA => Coenzyme A + TG(14:0/18:0/18:1(11Z)); enzyme: O-acyltransferase (CG8112)

Linked pathways:
Glycolysis via Dihydroxyacetone phosphate

Pathway: De Novo Triacylglycerol Biosynthesis TG(14:0/18:0/18:1(11Z)) (SMP0095764, PW096787)